Nucleotide interconversion in Streptococcus pneumoniae GA07914
Subsystem of AGORA2 Streptococcus pneumoniae GA07914, a genome-scale metabolic model of Streptococcus pneumoniae GA07914, version 2.01. It holds 53 reactions and 24 genes.

- AMP + ATP <=> 2 ADP in the cytosol. Adenylate Kinase (EC 2.7.4.3), encoded by 760756.3.209_17.peg. Rhea 12976; KEGG R00127; MetaNetX MNXR95450.
- AMP + triphosphate(5-) <=> ADP + Diphosphate in the cytosol. adenylate kinase (Inorganic triphosphate) (EC 2.7.4.3), encoded by CN50_RS04065. MetaNetX MNXR480.
- AMP + GTP <=> ADP + GDP in the cytosol. Adentylate Kinase (GTP) (EC 2.7.4.10, 2.7.4.4), encoded by 760756.3.209_17.peg. MetaNetX MNXR95452.
- ATP => 3,5-cyclic AMP(1-) + Diphosphate in the cytosol. Adenylate Cyclase (EC 4.6.1.1), encoded by CN50_RS07905 or CN50_RS07905. Rhea 15392; KEGG R00089; MetaNetX MNXR95444.
- ADPribose + H2O => AMP + 2 H+ + alpha-D-Ribose 5-phosphate in the cytosol. ADPribose Diphosphatase (EC 3.6.1.13), encoded by CN50_RS07395. MetaNetX MNXR95480.
- H2O + adenosine 3,5-bismonophosphate(4-) => AMP + phosphate in the cytosol. 3, 5-Bisphosphate Nucleotidase (EC 3.1.3.7, 3.1.3.97), no gene assigned. Rhea 10043; KEGG R00188; MetaNetX MNXR96321.
- ATP + Cytidine => ADP + CMP + H+ in the cytosol. ATPcytidine 5-Phosphotransferase (EC 2.7.1.213, 2.7.1.48), encoded by CN50_RS08340. Rhea 24677; KEGG R00513; MetaNetX MNXR97041.
- Cytidine + GTP => CMP + GDP + H+ in the cytosol. cytidine kinase (GTP) (EC 2.7.1.213, 2.7.1.48), encoded by CN50_RS08340. Rhea 28165; KEGG R00517; MetaNetX MNXR97042.
- ATP + CMP <=> ADP + CDP in the cytosol. Cytidylate Kinase (CMP) (EC 2.7.4.14, 2.7.4.25), encoded by CN50_RS10110. Rhea 11603; KEGG R00512; MetaNetX MNXR97047.
- AMP + CTP <=> ADP + CDP in the cytosol. adenylate kinase (CTP), encoded by 760756.3.209_17.peg.
- ATP + CDP <=> ADP + CTP in the cytosol. Nucleoside-Diphosphate Kinase (ATP:CDP) (EC 2.7.4.6), encoded by CN50_RS11860. Rhea 25240; KEGG R00570; MetaNetX MNXR101936.
- CTP + Reduced thioredoxin => dCTP + H2O + Oxidized thioredoxin in the cytosol. ribonucleoside-triphosphate reductase (CTP) (EC 1.17.4.2), encoded by CN50_RS03930. KEGG R02022; MetaNetX MNXR104076.
- AMP + dCTP <=> ADP + dCDP in the cytosol. adenylate kinase (dCTP), encoded by 760756.3.209_17.peg.
- ATP + dCMP <=> ADP + dCDP in the cytosol. Cytidylate Kinase (dCMP) (EC 2.7.4.13, 2.7.4.14, 2.7.4.25), encoded by CN50_RS10110. Rhea 25097; KEGG R01665; MetaNetX MNXR97053.
- ATP + dCDP <=> ADP + dCTP in the cytosol. Nucleoside-Diphosphate Kinase (ATP:dCDP) (EC 2.7.4.6), encoded by CN50_RS11860. Rhea 27681; KEGG R02326; MetaNetX MNXR101939.
- CDP + Reduced thioredoxin => dCDP + H2O + Oxidized thioredoxin in the cytosol. Ribonucleoside-Diphosphate Reductase (CDP) (EC 1.17.4.1), encoded by CN50_RS03795 and CN50_RS08215 and CN50_RS08210. KEGG R02024; MetaNetX MNXR104064.
- ATP + dGMP <=> ADP + dGDP in the cytosol. Deoxyguanylate Kinase (dGMP:ATP) (EC 2.7.4.12, 2.7.4.13, 2.7.4.8), encoded by CN50_RS10720. Rhea 12700; KEGG R02090; MetaNetX MNXR97320.
- AMP + dGTP <=> ADP + dGDP in the cytosol. adenylate kinase (dGTP), encoded by 760756.3.209_17.peg.
- ATP + dGDP <=> ADP + dGTP in the cytosol. Nucleoside-Diphosphate Kinase (ATP:dGDP) (EC 2.7.4.6), encoded by CN50_RS11860. Rhea 27693; KEGG R01857; MetaNetX MNXR96118.
- ATP + Deoxyuridine => ADP + dUMP + H+ in the cytosol. Deoxyuridine Kinase (ATP:Deoxyuridine) (EC 2.7.1.145, 2.7.1.21), encoded by CN50_RS07540. Rhea 28209; KEGG R02099; MetaNetX MNXR97817.
- dUMP + 5,10-Methylenetetrahydrofolate => 7,8-Dihydrofolate + dTMP in the cytosol. Thymidylate Synthase (EC 2.1.1.45), encoded by 760756.3.591_20.peg. KEGG R02101; MetaNetX MNXR104889.
- ATP + dTMP => ADP + dTDP in the cytosol. DTMP Kinase (EC 2.7.4.12, 2.7.4.13, 2.7.4.9), encoded by CN50_RS07125. Rhea 13520; KEGG R02094; MetaNetX MNXR97804.
- AMP + dTTP <=> ADP + dTDP in the cytosol. adenylate kinase (dTTP), encoded by 760756.3.209_17.peg.
- ATP + dTDP <=> ADP + dTTP in the cytosol. Nucleoside-Diphosphate Kinase (ATP:dTDP) (EC 2.7.4.6), encoded by CN50_RS11860. Rhea 27685; KEGG R02093; MetaNetX MNXR101937.
- Deoxyuridine + phosphate <=> 2-Deoxy-D-ribose 1-phosphate + uracil in the cytosol. Deoxyuridine Phosphorylase (EC 2.4.2.1, 2.4.2.2, 2.4.2.3, 2.4.2.4), encoded by (CN50_RS06615 or CN50_RS06595) or CN50_RS06645. Rhea 22827; KEGG R02484; MetaNetX MNXR97818.
- ATP + GDP <=> ADP + GTP in the cytosol. Nucleoside-Diphosphate Kinase (ATP:GDP) (EC 2.7.4.6), encoded by CN50_RS11860. Rhea 27689; KEGG R00330; MetaNetX MNXR96119.
- ATP + UDP <=> ADP + UTP in the cytosol. Nucleoside-Diphosphate Kinase (ATP:UDP) (EC 2.7.4.6), encoded by 760756.3.1788_16.peg. Rhea 25101; KEGG R00156; MetaNetX MNXR101935.
- ATP + Ammonium + UTP => ADP + CTP + 2 H+ + phosphate in the cytosol. CTP Synthase (NH3) (EC 6.3.4.2), encoded by CN50_RS05145. Rhea 16600; KEGG R00571; MetaNetX MNXR96944.
- Cytidine + UTP => CMP + H+ + UDP in the cytosol. UTPcytidine 5-phosphotransferase (EC 2.7.1.48), encoded by CN50_RS08340. MetaNetX MNXR73672.
- Reduced thioredoxin + UTP => dUTP + H2O + Oxidized thioredoxin in the cytosol. ribonucleoside-triphosphate reductase (UTP) (EC 1.17.4.2), encoded by CN50_RS03930. KEGG R02023; MetaNetX MNXR104079.
- AMP + dUTP <=> ADP + dUDP in the cytosol. adenylate kinase (dUTP), encoded by 760756.3.209_17.peg.
- ATP + dUDP <=> ADP + dUTP in the cytosol. Nucleoside-Diphosphate Kinase (ATP:dUDP) (EC 2.7.4.6), encoded by CN50_RS11860. Rhea 28585; KEGG R02331; MetaNetX MNXR101938.
- AMP + UTP <=> ADP + UDP in the cytosol. Uridine triphosphate:AMP phosphotransferase (EC 2.7.4.10), encoded by 760756.3.209_17.peg. MetaNetX MNXR73615.
- Adenosine + phosphate <=> Adenine + alpha-D-Ribose 1-phosphate in the cytosol. Purine-Nucleoside Phosphorylase (Adenosine) (EC 2.4.2.1), encoded by CN50_RS06615 or CN50_RS06595. Rhea 27645; KEGG R01561; MetaNetX MNXR103343.
- phosphate + xanthosine <=> alpha-D-Ribose 1-phosphate + Xanthine in the cytosol. Purine-Nucleoside Phosphorylase (Xanthosine) (EC 2.4.2.-, 2.4.2.1), encoded by CN50_RS06615 or CN50_RS06595. Rhea 27641; KEGG R02297; MetaNetX MNXR103349.
- ADP + Reduced thioredoxin => dADP + H2O + Oxidized thioredoxin in the cytosol. Ribonucleoside-Diphosphate Reductase (ADP) (EC 1.17.4.1), encoded by CN50_RS08210 and CN50_RS08215 and CN50_RS03795. KEGG R02017; MetaNetX MNXR104060.
- AMP + dATP <=> ADP + dADP in the cytosol. adenylate kinase (dATP), encoded by 760756.3.209_17.peg.
- dATP + GMP <=> dADP + GDP in the cytosol. guanylate kinase (GMPdATP) (EC 2.7.4.8), encoded by CN50_RS10720. MetaNetX MNXR69139.
- ATP + dADP <=> ADP + dATP in the cytosol. Nucleoside-Diphosphate Kinase (ATP:dADP) (EC 2.7.4.6), encoded by CN50_RS11860. Rhea 27677; KEGG R01137; MetaNetX MNXR101940.
- ATP + dAMP(2-) <=> ADP + dADP in the cytosol. ATP:AMP Phosphotransferase Ec:2.7.4.11, encoded by CN50_RS04065. MetaNetX MNXR68634.
- GDP + Reduced thioredoxin => dGDP + H2O + Oxidized thioredoxin in the cytosol. Ribonucleoside-Diphosphate Reductase (GDP) (EC 1.17.4.1), encoded by CN50_RS08210 and CN50_RS08215 and CN50_RS03795. KEGG R02019; MetaNetX MNXR104062.
- Reduced thioredoxin + UDP => dUDP + H2O + Oxidized thioredoxin in the cytosol. Ribonucleoside-Diphosphate Reductase (UDP) (EC 1.17.4.1), encoded by CN50_RS08215 and CN50_RS08210 and CN50_RS03795. KEGG R02018; MetaNetX MNXR104066.
- ATP + Reduced thioredoxin => dATP + H2O + Oxidized thioredoxin in the cytosol. ribonucleoside-triphosphate reductase (ATP) (EC 1.17.4.2), encoded by CN50_RS03930. KEGG R02014; MetaNetX MNXR104070.
- GTP + Reduced thioredoxin => dGTP + H2O + Oxidized thioredoxin in the cytosol. ribonucleoside-triphosphate reductase (GTP) (EC 1.17.4.2), encoded by CN50_RS03930. KEGG R02020; MetaNetX MNXR104073.
- ATP + Thymidine => ADP + dTMP + H+ in the cytosol. Thymidine Kinase (ATP:Thymidine) (EC 2.7.1.145, 2.7.1.21), encoded by CN50_RS07540. KEGG R01567; MetaNetX MNXR104885.
- ATP + UMP <=> ADP + UDP in the cytosol. UMP Kinase (EC 2.7.4.14, 2.7.4.22, 2.7.4.4), no gene assigned. KEGG R00158; MetaNetX MNXR105118.
- L-aspartate + GTP + IMP => N6-(1,2-Dicarboxyethyl)-AMP + GDP + 2 H+ + phosphate in the cytosol. Adenylosuccinate Synthase (EC 6.3.4.4), encoded by 760756.3.4.peg. Rhea 15756; KEGG R01135; MetaNetX MNXR95495.
- Cytidine + ITP(3-) => CMP + H+ + IDP(3-) in the cytosol. ITPcytidine 5-phosphotransferase (EC 2.7.4.14), encoded by CN50_RS10110. MetaNetX MNXR73711.
- ATP + IDP(3-) <=> ADP + ITP(3-) in the cytosol. Nucleoside-Diphosphate Kinase (ATP:IDP) (EC 2.7.4.6), encoded by CN50_RS11860. Rhea 30350; KEGG R00722; MetaNetX MNXR101941.
- ATP + GMP <=> ADP + GDP in the cytosol. Guanylate Kinase (GMP:ATP) (EC 2.7.4.8), encoded by CN50_RS10720. Rhea 20783; KEGG R00332; MetaNetX MNXR100144.
- GMP + 2 H+ + NADPH => IMP + NADP+ + Ammonium in the cytosol. GMP Reductase (EC 1.7.1.7), encoded by 760756.3.1124.peg. Rhea 17188; KEGG R01134; MetaNetX MNXR100382.
- H2O + IMP + NAD+ => H+ + NADH + Xanthosine 5-phosphate in the cytosol. IMP Dehydrogenase (EC 1.1.1.205), encoded by 760756.3.1305_19.peg. Rhea 11711; KEGG R01130; MetaNetX MNXR100830.
- ATP + L-glutamine + H2O + Xanthosine 5-phosphate => AMP + L-glutamate + GMP + 2 H+ + Diphosphate in the cytosol. GMP Synthase (EC 6.3.5.2), encoded by 760756.3.2063_17.peg. Rhea 11683; KEGG R01231; MetaNetX MNXR100384.

Genes: 760756.3.209_17.peg, CN50_RS04065, CN50_RS07905, CN50_RS07395, 760756.3.4.peg, CN50_RS05145, CN50_RS08340, CN50_RS10110, CN50_RS10720, CN50_RS07125, CN50_RS07540, CN50_RS06615, CN50_RS06595, CN50_RS06645, 760756.3.1124.peg, 760756.3.2063_17.peg, 760756.3.1305_19.peg, CN50_RS11860, 760756.3.1788_16.peg, CN50_RS08210, CN50_RS08215, CN50_RS03795, CN50_RS03930, 760756.3.591_20.peg